A KEGG organism pathway
Organism: Shigella flexneri Shi06HN006 (serotype Yv) (Prokaryotes > Bacteria > Enterobacteria > Shigella)
Projected from a reference pathway through KEGG orthologs, so not all of it need apply to this organism.

## Reaction sequence 1
Step 1: D-Fructose 6-phosphate => D-Glucosamine 6-phosphate. L-Glutamine + D-Fructose 6-phosphate <=> L-Glutamate + D-Glucosamine 6-phosphate (R00768, EC 2.6.1.16). Catalysed by glutamine---fructose-6-phosphate transaminase (isomerizing): SFyv_5503.
Step 2: D-Glucosamine 6-phosphate <=> alpha-D-Glucosamine 1-phosphate. alpha-D-Glucosamine 1-phosphate <=> D-Glucosamine 6-phosphate (R02060, EC 5.4.2.10). Catalysed by phosphoglucosamine mutase: SFyv_4670.
Step 3: alpha-D-Glucosamine 1-phosphate => N-Acetyl-alpha-D-glucosamine 1-phosphate. Acetyl-CoA + alpha-D-Glucosamine 1-phosphate <=> CoA + N-Acetyl-alpha-D-glucosamine 1-phosphate (R05332, EC 2.3.1.157). Catalysed by bifunctional UDP-N-acetylglucosamine pyrophosphorylase / glucosamine-1-phosphate N-acetyltransferase: SFyv_5504.
Step 4: N-Acetyl-alpha-D-glucosamine 1-phosphate => UDP-N-acetyl-alpha-D-glucosamine. UTP + N-Acetyl-alpha-D-glucosamine 1-phosphate <=> Diphosphate + UDP-N-acetyl-alpha-D-glucosamine (R00416, EC 2.7.7.23). Catalysed by bifunctional UDP-N-acetylglucosamine pyrophosphorylase / glucosamine-1-phosphate N-acetyltransferase: SFyv_5504.
Step 5: UDP-N-acetyl-alpha-D-glucosamine => UDP-N-acetyl-3-(1-carboxyvinyl)-D-glucosamine. Phosphoenolpyruvate + UDP-N-acetyl-alpha-D-glucosamine <=> UDP-N-acetyl-3-(1-carboxyvinyl)-D-glucosamine + Orthophosphate (R00660, EC 2.5.1.7). Catalysed by UDP-N-acetylglucosamine 1-carboxyvinyltransferase: SFyv_4688.
Step 6: UDP-N-acetyl-3-(1-carboxyvinyl)-D-glucosamine => UDP-N-acetylmuramate. UDP-N-acetylmuramate + NAD+ <=> UDP-N-acetyl-3-(1-carboxyvinyl)-D-glucosamine + NADH + H+ (R03191, EC 1.3.1.98). Catalysed by UDP-N-acetylmuramate dehydrogenase: SFyv_5865. Alternatively: UDP-N-acetylmuramate + NADP+ <=> UDP-N-acetyl-3-(1-carboxyvinyl)-D-glucosamine + NADPH + H+ (R03192, EC 1.3.1.98). Catalysed by UDP-N-acetylmuramate dehydrogenase: SFyv_5865.

## Reaction sequence 2
Step 1: alpha-D-Glucose => alpha-D-Glucose 6-phosphate. ATP + alpha-D-Glucose <=> ADP + alpha-D-Glucose 6-phosphate (R01786, EC 2.7.1.2). Catalysed by glucokinase: SFyv_3558.
Step 2: alpha-D-Glucose 6-phosphate <=> D-Glucose 1-phosphate. D-Glucose 1-phosphate <=> alpha-D-Glucose 6-phosphate (R00959, EC 5.4.2.2). Catalysed by phosphoglucomutase: SFyv_0859.
Step 3: D-Glucose 1-phosphate <=> UDP-glucose. UTP + D-Glucose 1-phosphate <=> Diphosphate + UDP-glucose (R00289, EC 2.7.7.9). Catalysed by UTP--glucose-1-phosphate uridylyltransferase: SFyv_1838, SFyv_3059.

## Reaction sequence 3
Step 1: D-Fructose 6-phosphate <=> D-Mannose 6-phosphate. D-Mannose 6-phosphate <=> D-Fructose 6-phosphate (R00772, EC 5.3.1.8). Catalysed by mannose-6-phosphate isomerase: SFyv_2391.
Step 2: D-Mannose 6-phosphate <=> D-Mannose 1-phosphate (R01818, EC 5.4.2.8). Catalysed by phosphomannomutase: SFyv_3068.
Step 3: D-Mannose 1-phosphate <=> GDP-mannose. GTP + D-Mannose 1-phosphate <=> Diphosphate + GDP-mannose (R00885, EC 2.7.7.13). Catalysed by mannose-1-phosphate guanylyltransferase: SFyv_3070.

## Reaction sequence 4
Step 1: alpha-D-Galactose => alpha-D-Galactose 1-phosphate. ATP + alpha-D-Galactose <=> ADP + alpha-D-Galactose 1-phosphate (R01092, EC 2.7.1.6). Catalysed by galactokinase: SFyv_0764.
Step 2: alpha-D-Galactose 1-phosphate <=> UDP-alpha-D-galactose. UDP-glucose + alpha-D-Galactose 1-phosphate <=> D-Glucose 1-phosphate + UDP-alpha-D-galactose (R00955, EC 2.7.7.12). Catalysed by UDPglucose--hexose-1-phosphate uridylyltransferase: SFyv_0763.

## Further reactions
  1,6-Anhydro-N-acetyl-beta-muramate => N-Acetylmuramic acid 6-phosphate. ATP + 1,6-Anhydro-N-acetyl-beta-muramate + H2O <=> ADP + N-Acetylmuramic acid 6-phosphate (R12755, EC 2.7.1.170). Catalysed by anhydro-N-acetylmuramic acid kinase: SFyv_2436.
  UDP-glucose => UDP-glucuronate. UDP-glucose + H2O + 2 NAD+ <=> UDP-glucuronate + 2 NADH + 2 H+ (R00286, EC 1.1.1.22). Catalysed by UDPglucose 6-dehydrogenase: SFyv_3046.
  N-Acetyl-D-glucosamine => N-Acetyl-D-glucosamine 6-phosphate. ATP + N-Acetyl-D-glucosamine <=> ADP + N-Acetyl-D-glucosamine 6-phosphate (R01201, EC 2.7.1.59). Catalysed by N-acetylglucosamine kinase: SFyv_1666.
  UDP-glucose <=> UDP-alpha-D-galactose (R00291, EC 5.1.3.2). Catalysed by UDP-glucose 4-epimerase: SFyv_0762.
  D-Glucosamine 6-phosphate => D-Fructose 6-phosphate. D-Glucosamine 6-phosphate + H2O <=> D-Fructose 6-phosphate + Ammonia (R00765, EC 3.5.99.6). Catalysed by glucosamine-6-phosphate deaminase: SFyv_0874.
  UDP-N-acetyl-alpha-D-glucosamine <=> UDP-N-acetyl-D-mannosamine (R00420, EC 5.1.3.14). Catalysed by UDP-N-acetylglucosamine 2-epimerase (non-hydrolysing): SFyv_5577.
  N-Acetyl-D-mannosamine => N-Acetyl-D-mannosamine 6-phosphate. ATP + N-Acetyl-D-mannosamine <=> ADP + N-Acetyl-D-mannosamine 6-phosphate (R02705, EC 2.7.1.60). Catalysed by N-acylmannosamine kinase: SFyv_4723.
  N-Acetyl-D-mannosamine 6-phosphate <=> N-Acetyl-D-glucosamine 6-phosphate. N-Acetyl-D-glucosamine 6-phosphate <=> N-Acetyl-D-mannosamine 6-phosphate (R02087, EC 5.1.3.9). Catalysed by N-acylglucosamine-6-phosphate 2-epimerase: SFyv_4724.
  N-Acetyl-D-glucosamine 6-phosphate => D-Glucosamine 6-phosphate. N-Acetyl-D-glucosamine 6-phosphate + H2O <=> D-Glucosamine 6-phosphate + Acetate (R02059, EC 3.5.1.25). Catalysed by N-acetylglucosamine-6-phosphate deacetylase: SFyv_0875.
  N-Acetyl-D-glucosamine => N-Acetyl-D-glucosamine 6-phosphate. Protein N(pi)-phospho-L-histidine + N-Acetyl-D-glucosamine <=> Protein histidine + N-Acetyl-D-glucosamine 6-phosphate (R05199, EC 2.7.1.193). Catalysed by sugar PTS system EIIA component: SFyv_3587; N-acetylglucosamine PTS system EIICBA or EIICB component: SFyv_0873.
  Chitobiose => N-Acetyl-D-glucosamine. Chitobiose + H2O <=> 2 N-Acetyl-D-glucosamine (R00022, EC 3.2.1.52). Catalysed by beta-N-acetylhexosaminidase: SFyv_1653.
  N-Acetylmuramic acid 6-phosphate <=> N-Acetyl-D-glucosamine 6-phosphate. (R)-Lactate + N-Acetyl-D-glucosamine 6-phosphate <=> N-Acetylmuramic acid 6-phosphate + H2O (R08555, EC 4.2.1.126). Catalysed by N-acetylmuramic acid 6-phosphate etherase: SFyv_3603.
  N-Acetylmuramate => N-Acetylmuramic acid 6-phosphate. N-Acetylmuramate + Protein N(pi)-phospho-L-histidine <=> N-Acetylmuramic acid 6-phosphate + Protein histidine (R08559, EC 2.7.1.192). Catalysed by sugar PTS system EIIA component: SFyv_3587; N-acetylmuramic acid PTS system EIICB component: SFyv_3604.
  alpha-D-Glucose 6-phosphate <=> beta-D-Fructose 6-phosphate (R02740, EC 5.3.1.9). Catalysed by glucose-6-phosphate isomerase: SFyv_6070.
  alpha-D-Glucose 6-phosphate <=> D-Fructose 6-phosphate (R13199, EC 5.3.1.9). Catalysed by glucose-6-phosphate isomerase: SFyv_6070.
  D-Glucose 1-phosphate <=> ADP-glucose. ATP + D-Glucose 1-phosphate <=> Diphosphate + ADP-glucose (R00948, EC 2.7.7.27). Catalysed by glucose-1-phosphate adenylyltransferase: SFyv_4985.
  D-Glucose 1-phosphate => dTDP-glucose. dTTP + D-Glucose 1-phosphate <=> Diphosphate + dTDP-glucose (R02328, EC 2.7.7.24). Catalysed by glucose-1-phosphate thymidylyltransferase: SFyv_3055, SFyv_5581.
  D-Mannose => D-Mannose 6-phosphate. Protein N(pi)-phospho-L-histidine + D-Mannose <=> Protein histidine + D-Mannose 6-phosphate (R02630, EC 2.7.1.191). Catalysed by mannose PTS system EIIAB component: SFyv_2074; mannose PTS system EIIC component: SFyv_2073; mannose PTS system EIID component: SFyv_2071.
  D-Fructose => D-Fructose 6-phosphate. ATP + D-Fructose <=> ADP + D-Fructose 6-phosphate (R00760, EC 2.7.1.4). Catalysed by fructokinase: SFyv_0448.
  D-Glucose => alpha-D-Glucose 6-phosphate. Protein N(pi)-phospho-L-histidine + D-Glucose <=> Protein histidine + alpha-D-Glucose 6-phosphate (R02738, EC 2.7.1.199). Catalysed by sugar PTS system EIIA component: SFyv_3587; glucose PTS system EIICB or EIICBA component: SFyv_1644; maltose/glucose PTS system EIICB component: SFyv_2407.
  N-Acetyl-D-galactosamine => N-Acetyl-D-galactosamine 6-phosphate. N-Acetyl-D-galactosamine + Protein N(pi)-phospho-L-histidine <=> N-Acetyl-D-galactosamine 6-phosphate + Protein histidine (R08366, EC 2.7.1.-). Catalysed by N-acetylgalactosamine PTS system EIIA component: SFyv_4604; N-acetylgalactosamine PTS system EIIB component: SFyv_4601; N-acetylgalactosamine PTS system EIIC component: SFyv_4602; N-acetylgalactosamine PTS system EIID component: SFyv_4603.
  N-Acetyl-D-galactosamine 6-phosphate => D-Galactosamine 6-phosphate. N-Acetyl-D-galactosamine 6-phosphate + H2O <=> D-Galactosamine 6-phosphate + Acetate (R05168, EC 3.5.1.-). Catalysed by N-acetylgalactosamine-6-phosphate deacetylase: SFyv_4605.
  D-Galactosamine => D-Galactosamine 6-phosphate. D-Galactosamine + Protein N(pi)-phospho-L-histidine <=> D-Galactosamine 6-phosphate + Protein histidine (R08367, EC 2.7.1.-). Catalysed by N-acetylgalactosamine PTS system EIIA component: SFyv_4604; galactosamine PTS system EIIC component: SFyv_4610; galactosamine PTS system EIID component: SFyv_4611.

## Compounds on the reference map, across all species
UDP-glucose; D-Glucose; UDP-N-acetyl-alpha-D-glucosamine; UDP-alpha-D-galactose; D-Fructose 6-phosphate; D-Fructose; GDP-mannose; D-Glucose 1-phosphate; CMP-N-acetylneuraminate; N-Acetyl-D-glucosamine; D-Mannose; UDP-glucuronate; D-Xylose; UDP-D-xylose; D-Glucuronate; UDP-N-acetyl-D-galactosamine; D-Arabinose; L-Arabinose; alpha-D-Glucose; N-Acetylneuraminate; D-Mannose 6-phosphate; GDP-L-fucose; D-Glucosamine; D-Galacturonate; D-Glucosamine 6-phosphate; N-Acetyl-D-glucosamine 6-phosphate; GDP-glucose; alpha-D-Galactose 1-phosphate; Chitin; ADP-glucose; CDP-glucose; UDP-D-galacturonate; D-Mannose 1-phosphate; N-Acetyl-D-mannosamine; alpha-D-Glucose 6-phosphate; Pectin; Chitosan; UDP-L-arabinose; GDP-D-mannuronate; alpha-D-Galactose; Ferricytochrome b5; Ferrocytochrome b5; L-Fucose; UDP-N-acetylmuramate; N-Acetyl-D-galactosamine; UDP-N-acetyl-D-mannosamine; CDP-4-dehydro-6-deoxy-D-glucose; GDP-4-dehydro-6-deoxy-D-mannose; UDP-apiose; Chitobiose; CDP-abequose; UDP-L-rhamnose; GDP-L-galactose; 1,4-beta-D-Xylan; Arabinan; N-Acetylmuramate; GDP-6-deoxy-D-talose; L-Fucose 1-phosphate; GDP-6-deoxy-D-mannose; N-Glycoloyl-neuraminate; CDP-3,6-dideoxy-D-glucose; CDP-3,6-dideoxy-D-mannose; CMP-N-glycoloylneuraminate; UDP-alpha-D-galactofuranose; beta-L-Arabinose 1-phosphate; 1-Phospho-alpha-D-galacturonate; UDP-4-dehydro-6-deoxy-D-glucose; N-Acetyl-D-mannosamine 6-phosphate; CDP-4-dehydro-3,6-dideoxy-D-glucose; N-Acetyl-alpha-D-glucosamine 1-phosphate; UDP-N-acetyl-2-amino-2-deoxy-D-glucuronate; UDP-2-acetamido-4-dehydro-2,6-dideoxyglucose; UDP-2-acetamido-4-amino-2,4,6-trideoxy-alpha-D-glucose; UDP-N-acetyl-3-(1-carboxyvinyl)-D-glucosamine; D-Glucuronate 1-phosphate; D-Glucosaminide; alpha-D-Glucosamine 1-phosphate; UDP-N-acetyl-D-mannosaminouronate; N-Acetylneuraminate 9-phosphate; D-Galactosamine 6-phosphate; UDP-6-sulfoquinovose; UDP-N-acetyl-D-galactosaminuronic acid; GDP-L-gulose; UDP-L-Ara4N; UDP-L-Ara4FN; UDP-L-Ara4O; Undecaprenyl phosphate alpha-L-Ara4FN; Undecaprenyl phosphate alpha-L-Ara4N; alpha-D-Arabinopyranose 1-phosphate; N-Acetylmuramic acid 6-phosphate; GDP-D-arabinopyranose; CDP-4-dehydro-3,6-dideoxy-D-glucose epimer; CDP-ascarylose; UDP-4-keto-rhamnose; N-Acetyl-alpha-D-galactosamine 1-phosphate; UDP-L-arabinofuranose; UDP-2,3-diacetamido-2,3-dideoxy-alpha-D-glucuronate; UDP-2,3-diacetamido-2,3-dideoxy-alpha-D-mannuronate; 1,6-Anhydro-N-acetyl-beta-muramate; UDP-2-acetamido-2,6-dideoxy-beta-L-arabino-hexos-4-ulose; UDP-4-amino-4,6-dideoxy-N-acetyl-beta-L-altrosamine; UDP-2,4-bis(acetamido)-2,4,6-trideoxy-beta-L-altropyranose; 2,4-Bis(acetamido)-2,4,6-trideoxy-beta-L-altropyranose; Pseudaminic acid; CMP-pseudaminic acid; UDP-N,N'-diacetylbacillosamine; UDP-2-acetamido-3-amino-2,3-dideoxy-alpha-D-glucuronate; UDP-2-acetamido-2-deoxy-alpha-D-ribo-hex-3-uluronate; N,N'-Diacetyllegionaminate; CMP-N,N'-diacetyllegionaminate; 2,4-Diacetamido-2,4,6-trideoxy-D-mannopyranose; GDP-4-amino-4,6-dideoxy-alpha-D-mannose; GDP-4-acetamido-4,6-dideoxy-alpha-D-mannose; 3-Deoxy-D-glycero-D-galacto-non-2-ulopyranosonate; N-Acetylmuramic acid alpha-1-phosphate; 3-Deoxy-D-glycero-D-galacto-non-2-ulopyranosonate 9-phosphate; CMP-3-deoxy-D-glycero-D-galacto-non-2-ulopyranosonate; alpha-D-Galactosamine 1-phosphate

Name of this pathway: Amino sugar and nucleotide sugar metabolism - Shigella flexneri Shi06HN006 (serotype Yv)
KEGG pathway sfs00520
Class: Metabolism > Carbohydrate metabolism

## Modules complete in this genome
  UDP-Glc biosynthesis, Glc => UDP-Glc (M00549)
  UDP-Gal biosynthesis, Gal => UDP-Gal (M00554)
  UDP-GlcNAc biosynthesis, prokaryotes, Fru-6P => UDP-GlcNAc (M00909)
  UDP-MurNAc biosynthesis, Fru-6P => UDP-MurNAc (M00995)
  GDP-Man biosynthesis, Fru-6P => GDP-Man (M01000)

## Related pathways
  Glycolysis / Gluconeogenesis; Pentose and glucuronate interconversions; Fructose and mannose metabolism; Galactose metabolism; Ascorbate and aldarate metabolism; Starch and sucrose metabolism; Polyketide sugar unit biosynthesis; Acarbose and validamycin biosynthesis; Lipopolysaccharide biosynthesis; Peptidoglycan biosynthesis
